Glycolysis/gluconeogenesis in Escherichia coli KTE156
Subsystem of AGORA2 Escherichia coli KTE156, a genome-scale metabolic model of Escherichia coli KTE156, version 2.01. It holds 38 reactions and 63 genes.

1. 6-phospho-beta-glucosidase, EC 3.2.1.86
   H2O + Salicin 6-phosphate → 2-(Hydroxymethyl)phenol + D-Glucose 6-phosphate  (cytosol)
   Genes: WP_001336277.1 or WP_000078757.1 or A31A_RS05345 or WP_000110363.1 or A31A_RS01205
   MetaNetX MNXR68225

2. alpha-D-Glucose 6-phosphate ketol-isomerase, EC 5.3.1.9
   D-Glucose 6-phosphate ⇌ beta-D-glucose 6-phosphate  (cytosol)
   Genes: WP_000789986.1 or A31A_RS21020
   MetaNetX MNXR69084

3. beta-D-Glucose 6-phosphate ketol-isomerase, EC 5.3.1.9
   beta-D-glucose 6-phosphate ⇌ D-Fructose 6-phosphate  (cytosol)
   Genes: WP_000789986.1 or A31A_RS21020
   MetaNetX MNXR82946

4. Phosphofructokinase, EC 2.7.1.11
   ATP + D-Fructose 6-phosphate → ADP + D-Fructose 1,6-bisphosphate + H+  (cytosol)
   Genes: 1182730.3.2405_23.peg or 1182730.3.4742_22.peg
   MetaNetX MNXR102507

5. Fructose-Bisphosphate Aldolase, EC 4.1.2.13
   D-Fructose 1,6-bisphosphate ⇌ Dihydroxyacetone phosphate + Glyceraldehyde 3-phosphate  (cytosol)
   Genes: 1182730.3.2838_4.peg or 1182730.3.3686_5.peg
   Rhea 14732; KEGG R01068; MetaNetX MNXR99459

6. Triose-Phosphate Isomerase, EC 5.3.1.1
   Dihydroxyacetone phosphate ⇌ Glyceraldehyde 3-phosphate  (cytosol)
   Genes: 1182730.3.4746_45.peg
   KEGG R01015; MetaNetX MNXR104918

7. Glyceraldehyde-3-Phosphate Dehydrogenase, EC 1.2.1.12, 1.2.1.59
   Glyceraldehyde 3-phosphate + NAD+ + phosphate ⇌ 3-Phospho-D-glyceroyl phosphate + H+ + NADH  (cytosol)
   Rhea 10303; KEGG R01061; MetaNetX MNXR100040

8. Acylphosphatase, EC 3.6.1.7
   3-Phospho-D-glyceroyl phosphate + H2O → 3-Phospho-D-glycerate + H+ + phosphate  (cytosol)
   Genes: A31A_RS14665
   KEGG R01515; MetaNetX MNXR95410

9. Phosphoglycerate Kinase, EC 2.7.2.3
   3-Phospho-D-glycerate + ATP ⇌ 3-Phospho-D-glyceroyl phosphate + ADP  (cytosol)
   Genes: 1182730.3.3687_30.peg
   Rhea 14804; KEGG R01512; MetaNetX MNXR102538

10. Diphosphoglyceromutase, EC 5.4.2.4
   3-Phospho-D-glyceroyl phosphate ⇌ 2,3-bisphosphonato-D-glycerate(5-) + H+  (cytosol)
   Genes: A31A_RS09570
   MetaNetX MNXR97765

11. Phosphoglycerate Mutase, EC 5.4.2.1, 5.4.2.11, 5.4.2.12
   D-Glycerate 2-phosphate ⇌ 3-Phospho-D-glycerate  (cytosol)
   Genes: 1182730.3.1424_33.peg or 1182730.3.4420_34.peg or 1182730.3.727_33.peg
   Rhea 15904; KEGG R01518; MetaNetX MNXR102547

12. Fructose-Bisphosphatase, EC 3.1.3.11
   D-Fructose 1,6-bisphosphate + H2O → D-Fructose 6-phosphate + phosphate  (cytosol)
   Genes: 1182730.3.3691_10.peg or 1182730.3.4752_10.peg or 1182730.3.546_8.peg
   MetaNetX MNXR99465

13. Glucose-6-Phosphate Isomerase, EC 5.3.1.9
   D-Glucose 6-phosphate ⇌ D-Fructose 6-phosphate  (cytosol)
   Genes: 1182730.3.316_27.peg
   MetaNetX MNXR102535

14. phosphoglucomutase, EC 5.4.2.2
   beta D-Glucose 1-phosphate ⇌ beta-D-glucose 6-phosphate  (cytosol)
   Genes: (WP_000775794.1 or A31A_RS13075) or (WP_000775794.1 or A31A_RS13075)
   MetaNetX MNXR6562

15. Phosphoglucomutase, EC 5.4.2.2, 5.4.2.5, 5.4.2.8
   D-Glucose 1-phosphate ⇌ D-Glucose 6-phosphate  (cytosol)
   Genes: (WP_001297249.1 or A31A_RS16160) or (WP_000775794.1 or A31A_RS13075)
   KEGG R08639; MetaNetX MNXR102548

16. Salicin 6 phosphate glucohydrolase, EC 3.2.1.86
   H2O + Salicin 6-phosphate → 2-(Hydroxymethyl)phenol + beta-D-glucose 6-phosphate  (cytosol)
   Genes: A31A_RS06305 or (WP_000110363.1 or A31A_RS01205 or A31A_RS05345 or WP_001336277.1 or WP_000078757.1) or (A31A_RS01205 or WP_000110363.1 or WP_001336277.1 or WP_000078757.1 or A31A_RS05345)
   MetaNetX MNXR54928

17. Arbutin 6-phosphate glucohydrolase, EC 3.2.1.86
   Arbutin 6-phosphate + H2O → D-Glucose 6-phosphate + Hydroquinone  (cytosol)
   Genes: A31A_RS05345 or WP_000078757.1 or WP_001336277.1 or WP_000110363.1 or A31A_RS01205
   MetaNetX MNXR80352

18. Arbutin 6-phosphate glucohydrolase, EC 3.2.1.86
   Arbutin 6-phosphate + H2O → beta-D-glucose 6-phosphate + Hydroquinone  (cytosol)
   Genes: A31A_RS06305 or (A31A_RS05345 or WP_000078757.1 or WP_001336277.1 or A31A_RS01205 or WP_000110363.1) or (WP_001336277.1 or WP_000078757.1 or A31A_RS05345 or A31A_RS01205 or WP_000110363.1)
   MetaNetX MNXR79708

19. alpha-D-Hexose 1-phosphate 1,6-phosphomutase
   alpha-D-Hexose 1-phosphate ⇌ alpha-D-Hexose 6-phosphate  (cytosol)
   Genes: WP_000775794.1 or A31A_RS13075

20. alcohol dehydrogenase (ethanol), EC 1.1.1.1, 1.1.1.71
   Ethanol + NAD+ ⇌ Acetaldehyde + H+ + NADH  (cytosol)
   Genes: (WP_000741518.1 or A31A_RS19780 or A31A_RS13460 or A31A_RS01945 or A31A_RS12445 or WP_001058802.1 or A31A_RS17755) or (A31A_RS12445 or A31A_RS01945 or WP_001058802.1 or A31A_RS17755 or A31A_RS19780 or A31A_RS13460 or WP_000741518.1)
   Rhea 25293; KEGG R00754; MetaNetX MNXR95725

21. Aldehyde Dehydrogenase (Acetaldehyde, NAD), EC 1.2.1.3, 1.2.1.5
   Acetaldehyde + H2O + NAD+ → Acetate + 2 H+ + NADH  (cytosol)
   Genes: WP_000153502.1 or WP_000183980.1
   Rhea 25297; KEGG R00710; MetaNetX MNXR95749

22. Acetyl Coenzyme A Synthetase, EC 6.2.1.1
   Acetate + ATP + CoA → Acetyl-CoA + AMP + Diphosphate  (cytosol)
   Genes: A31A_RS20785 or WP_000078239.1
   Rhea 23179; KEGG R00235; MetaNetX MNXR95413

23. pyruvate dehydrogenase (dihydrolipoamide) reversible, EC 2.3.1.12
   S-Acetyldihydrolipoamide + CoA ⇌ Acetyl-CoA + dihydrolipoamide  (cytosol)
   Genes: A31A_RS18605
   MetaNetX MNXR55828

24. pyruvate dehydrogenase (dihydrolipoamide dehydrogenase), EC 1.8.1.4
   dihydrolipoamide + NAD+ → H+ + lipoamide + NADH  (cytosol)
   Genes: A31A_RS18600 or A31A_RS18600 or A31A_RS17850
   MetaNetX MNXR55548

25. aldehyde dehydrogenase D glyceraldehyde NAD
   D-Glyceraldehyde + H2O + NAD+ → D-glycerate + 2 H+ + NADH  (cytosol)
   Genes: WP_000153502.1 or WP_000183980.1

26. 6-phospho-beta-glucosidase, EC 3.2.1.86
   6-Phospho-beta-D-glucosyl-(1,4)-D-glucose + H2O → D-Glucose 6-phosphate + D-glucose  (cytosol)
   Genes: (WP_000110363.1 or A31A_RS01205 or WP_000078757.1 or WP_001336277.1 or A31A_RS05345) or (WP_000110363.1 or A31A_RS01205 or WP_000078757.1 or WP_001336277.1 or A31A_RS05345)
   MetaNetX MNXR93692

27. aldose 1-epimerase (glucose), reversible, EC 5.1.3.3
   beta D-glucose ⇌ D-glucose  (cytosol)
   Genes: (A31A_RS15855 or WP_001295268.1) or A31A_RS15840
   MetaNetX MNXR93728

28. Hexokinase (D-Glucose:ATP), EC 2.7.1.1, 2.7.1.2
   ATP + D-glucose → ADP + D-Glucose 6-phosphate + H+  (cytosol)
   Genes: A31A_RS07780 or WP_000170346.1
   Rhea 17828; KEGG R00299; MetaNetX MNXR100612

29. Enolase, EC 4.2.1.11
   D-Glycerate 2-phosphate ⇌ H2O + Phosphoenolpyruvate  (cytosol)
   Genes: 1182730.3.3526_3.peg
   Rhea 10167; KEGG R00658; MetaNetX MNXR97932

30. Pyruvate Kinase, EC 2.7.1.40
   ADP + H+ + Phosphoenolpyruvate → ATP + Pyruvate  (cytosol)
   Genes: 1182730.3.2358_36.peg or 1182730.3.2544_36.peg
   Rhea 18160; KEGG R00200; MetaNetX MNXR103371

31. L-Lactate Dehydrogenase, EC 1.1.1.27
   L-lactate + NAD+ ⇌ H+ + NADH + Pyruvate  (cytosol)
   Genes: (A31A_RS22515 or A31A_RS01870) or (A31A_RS22515 or A31A_RS01870)
   Rhea 23447; KEGG R00703; MetaNetX MNXR101040

32. phosphoenolpyruvate synthase, EC 2.7.9.2
   ATP + H2O + Pyruvate → AMP + 2 H+ + Phosphoenolpyruvate + phosphate  (cytosol)
   Genes: A31A_RS11345 or WP_000069375.1
   MetaNetX MNXR4414

33. fructose-1-phosphate kinase, EC 2.7.1.56
   ATP + D-Fructose 1-phosphate → ADP + D-Fructose 1,6-bisphosphate + H+  (cytosol)
   Genes: ((WP_000091263.1 or A31A_RS08880) and unknown gene) or (WP_001572639.1 or A31A_RS15850)
   MetaNetX MNXR2301

34. Glucose-1-phosphatase, irreversible
   D-Glucose 1-phosphate + H2O → D-glucose + phosphate  (cytosol)
   Genes: A31A_RS14500

35. glucose-1-phosphate adenylyltransferase, EC 2.7.7.27
   ATP + D-Glucose 1-phosphate + H+ → ADP alpha-D-glucoside(2-) + Diphosphate  (cytosol)
   Genes: unknown gene and (A31A_RS02745 or WP_000253975.1)
   MetaNetX MNXR33815

36. ATPD-glucose 6-phosphotransferase, EC 2.7.1.1
   ATP + beta D-glucose → ADP + beta-D-glucose 6-phosphate + H+  (cytosol)
   Genes: A31A_RS07780 or WP_000170346.1
   MetaNetX MNXR5673

37. 3-Phospho-D-erythronate hydro-lyase
   3-Phospho-D-erythronate ⇌ H2O + Phosphoenol-4-deoxy-3-tetrulosonate  (cytosol)
   Genes: WP_001255628.1 or A31A_RS08410

38. Phosphofructokinase, EC 2.7.1.11
   ATP + D-Tagatose 6-phosphate → ADP + H+ + D-Tagatose 1,6-biphosphate  (cytosol)
   Genes: ((WP_000091263.1 or A31A_RS08880) and unknown gene) or A31A_RS00265 or (A31A_RS15850 or WP_001572639.1)
   MetaNetX MNXR4173